C_acetobutylicum (DriesClose/Validation-PaRMMoSaHN): C4 photosynthetic carbon assimilation cycle, PEPCK type
Organism: an organism or community that the file does not name
10 reactions and 8 genes.

- 2-Oxoglutarate + L-Alanine <-> Pyruvate + L-Glutamate in the cytosol. L-Alanine:2-oxoglutarate aminotransferase (EC 2.6.1.2), encoded by BCPNCO_02110 or BCPNCO_12185.
- 2-Oxoglutarate + L-Aspartate <-> L-Glutamate + Oxaloacetate in the cytosol. L-Aspartate:2-oxoglutarate aminotransferase (EC 2.6.1.1), encoded by BCPNCO_02110 or BCPNCO_05295 or BCPNCO_08855 or BCPNCO_09390 or BCPNCO_12185.
- 2-Oxoglutarate + L-Phenylalanine <-> L-Glutamate + Phenylpyruvate in the cytosol. L-Phenylalanine:2-oxoglutarate aminotransferase (EC 2.6.1.1, 2.6.1.57, 2.6.1.27), encoded by BCPNCO_02110 or BCPNCO_05295 or BCPNCO_08855 or BCPNCO_09390 or BCPNCO_12185.
- 2-Oxoglutarate + L-Tyrosine <-> L-Glutamate + p-hydroxyphenylpyruvate in the cytosol. L-Tyrosine:2-oxoglutarate aminotransferase (EC 2.6.1.1), encoded by BCPNCO_02110 or BCPNCO_05295 or BCPNCO_08855 or BCPNCO_09390 or BCPNCO_12185.
- 2-Oxoglutarate + L-Cysteine <-> L-Glutamate + Mercaptopyruvate in the cytosol. L-Cysteine:2-oxoglutarate aminotransferase (EC 2.6.1.1), encoded by BCPNCO_02110 or BCPNCO_05295 or BCPNCO_08855 or BCPNCO_09390 or BCPNCO_12185.
- 2-Oxoglutarate + L-Cysteate <-> L-Glutamate + 3-Sulfopyruvate in the cytosol. L-Cysteate:2-oxoglutarate aminotransferase (EC 2.6.1.1), encoded by BCPNCO_02110 or BCPNCO_05295 or BCPNCO_08855 or BCPNCO_09390 or BCPNCO_12185.
- 2-Oxoglutarate + 3-Sulfinoalanine <-> L-Glutamate + 3-Sulfinopyruvate in the cytosol. 3-Sulfino-L-alanine:2-oxoglutarate aminotransferase (EC 2.6.1.1), encoded by BCPNCO_02110 or BCPNCO_05295 or BCPNCO_08855 or BCPNCO_09390 or BCPNCO_12185.
- 2-Oxoglutarate + (2S,4R)-2-amino-4-hydroxypentanedioate <-> L-Glutamate + (2R)-2-hydroxy-4-oxopentanedioate in the cytosol. L-erythro-4-Hydroxyglutamate:2-oxoglutarate aminotransferase (EC 2.6.1.1), encoded by BCPNCO_02110 or BCPNCO_05295 or BCPNCO_08855 or BCPNCO_09390 or BCPNCO_12185.
- H+ + Oxaloacetate -> CO2 + Pyruvate in the cytosol. oxaloacetate carboxy-lyase (pyruvate-forming) (EC 1.1.1.38), encoded by BCPNCO_13535 or BCPNCO_08235.
- NADP + L-Malate <-> H+ + NADPH + Oxaloacetate in the cytosol. (S)-Malate:NADP+ oxidoreductase (EC 1.1.1.82), encoded by BCPNCO_03080.